One subsystem of AGORA2 Helicobacter pylori HUP B14, a genome-scale metabolic model of Helicobacter pylori HUP B14, version 2.01: 11 reactions and 10 genes.
Reactions are grouped by the subsystem they have in other AGORA2 strains.

1. acyl-carrier protein synthase, EC 2.7.8.7
   apoprotein + CoA => acyl carrier protein + H+ + adenosine 3,5-bismonophosphate(4-)  (cytoplasm)
   Genes: HPB14_RS02640

2. 3-methyl-2-oxobutanoate hydroxymethyltransferase, EC 2.1.2.11
   3-methyl-2-oxobutanoate + H2O + 5,10-Methylenetetrahydrofolate => 2-Dehydropantoate + 5,6,7,8-Tetrahydrofolate  (cytoplasm)
   Genes: 1163743.3.392.peg

3. 2 dehydropantoate 2 reductase, EC 1.1.1.169
   2-Dehydropantoate + H+ + NADPH <=> NADP+ + (R)-Pantoate  (cytoplasm)
   Genes: WP_001207746.1 or HPB14_RS01630

4. pantothenate synthase, EC 6.3.2.1
   beta-alanine + ATP + (R)-Pantoate => AMP + H+ + (R)-Pantothenate + Diphosphate  (cytoplasm)
   Genes: 1163743.3.6.peg

5. Pantothenate Kinase, EC 2.7.1.33
   ATP + (R)-Pantothenate => D-4-Phosphopantothenate + ADP + H+  (cytoplasm)
   Genes: 1163743.3.489_9.peg

6. Phosphopantothenate-Cysteine Ligase, EC 6.3.2.-, 6.3.2.5
   D-4-Phosphopantothenate + ATP + L-cysteine => N-((R)-4-Phosphopantothenoyl)-L-cysteine + AMP + H+ + Diphosphate  (cytoplasm)
   Genes: HPB14_RS02470

7. Phosphopantothenoylcysteine Decarboxylase, EC 4.1.1.36
   N-((R)-4-Phosphopantothenoyl)-L-cysteine + H+ => CO2 + Pantetheine 4-phosphate  (cytoplasm)
   Genes: 1163743.3.507.peg

8. Phosphopantetheine Adenylyltransferase (Ec 2.7.7.3)
   ATP + H+ + Pantetheine 4-phosphate => Dephospho-CoA + Diphosphate  (cytoplasm)
   Genes: 1163743.3.1454_15.peg

9. Dephospho Coenzyme A Kinase, EC 2.7.1.24
   ATP + Dephospho-CoA => ADP + CoA + H+  (cytoplasm)
   Genes: 1163743.3.516_12.peg

10. ATP:Pantothenate 4-Phosphotransferase, EC 2.7.1.33
   ATP + pantetheine <=> ADP + H+ + Pantetheine 4-phosphate  (cytoplasm)
   Genes: 1163743.3.489_9.peg

11. (R)-4-Phosphopantothenate:L-Cysteine Ligase Ec:6.3.2.5
   D-4-Phosphopantothenate + CTP + L-cysteine => N-((R)-4-Phosphopantothenoyl)-L-cysteine + CMP + H+ + Diphosphate  (cytoplasm)
   Genes: 1163743.3.507.peg

Subsystem: CoA synthesis